iCre1355_hetero (FarukEfe/McMasterU-iGEM-2025-Modelling): Pyrimidine metabolism
Organism: Chlamydomonas reinhardtii
76 reactions and 53 genes.

reaction | equation | compartment | EC | gene rule | PMID
DHDH: dihydropyrimidine dehydrogenase (NADP+) | 5,6-dihydrouracil + NADP+ ⇌ Uracil + NADPH + H+ | cytosol | - | Cre13.g578750.t1.2 | -
UPRT: uracil phosphoribosyltransferase | UMP + Diphosphate ⇌ Uracil + 5-Phospho-alpha-D-ribose 1-diphosphate | cytosol | - | Cre11.g467778.t1.1 | -
ORPRT: orotate phosphoribosyltransferase | Orotidine 5'-phosphate + Diphosphate ⇌ Orotate + 5-Phospho-alpha-D-ribose 1-diphosphate | cytosol | - | Cre01.g048950.t1.2 | -
DHRO: dihydroorotate oxidase | (S)-Dihydroorotate + O2 ⇌ Orotate + Hydrogen peroxide | cytosol | - | Cre06.g287750.t1.2 | -
DHPD: dihydropyrimidinase | 5,6-dihydrouracil + H2O ⇌ N-Carbamoyl-beta-alanine | cytosol | 3.5.2.2 | Cre02.g097000.t1.2 | -
BUPN: beta-ureidopropionase | N-Carbamoyl-beta-alanine + H2O + H+ → beta-Alanine + CO2 + Ammonium | cytosol | 3.5.1.6 | Cre01.g022650.t1.2 | -
ATCDm: ATP:CDP phosphotransferase, mitochondria | ATP + CDP → ADP + CTP | mitochondria | - | Cre07.g325734.t1.1 | -
ATCM: ATP:CMP phosphotransferase | ATP + CMP → ADP + CDP | cytosol | - | Cre10.g438650.t1.2 | -
ATCD: ATP:CDP phosphotransferase | ATP + CDP → ADP + CTP | cytosol | - | Cre12.g558700.t1.2 or Cre16.g650550.t1.2 or Cre16.g650550.t2.1 or Cre16.g654300.t1.2 or Cre07.g325734.t1.1 | -
CTPH: CTP phosphohydrolase | CTP + H2O → CDP + Phosphate + H+ | cytosol | - | Cre06.g273500.t1.2 or Cre06.g273500.t2.1 or Cre07.g330600.t1.1 | -
CDPPH: CDP phosphohydrolase | CDP + H2O → CMP + Phosphate + H+ | cytosol | 3.6.1.5, 3.6.1.6 | Cre06.g273500.t1.2 or Cre06.g273500.t2.1 or Cre07.g330600.t1.1 | -
DCDT: 2'-Deoxycytidine diphosphate:oxidized-thioredoxin 2'-oxidoreductase | Reduced thioredoxin + CDP → dCDP + Oxidized thioredoxin + H2O | cytosol | - | Cre12.g492950.t1.2 and (Cre12.g491050.t1.2 or Cre12.g509400.t1.2) and (Cre12.g554850.t1.2 or Cre09.g391900.t1.1) | -
ATDCD: ATP:dCDP phosphotransferase | ATP + dCDP → ADP + dCTP | cytosol | - | Cre12.g558700.t1.2 or Cre16.g650550.t1.2 or Cre16.g650550.t2.1 or Cre16.g654300.t1.2 or Cre07.g325734.t1.1 | -
DCTCP: dCTP:cytidine 5'-phosphotransferase | dCTP + Cytidine → dCDP + CMP + H+ | cytosol | 2.7.1.48 | Cre13.g573800.t1.2 or Cre16.g681850.t1.2 or Cre02.g101000.t1.1 or Cre13.g590300.t1.1 | -
DCTUP: dCTP:uridine 5'-phosphotransferase | dCTP + Uridine → dCDP + UMP + H+ | cytosol | 2.7.1.48 | Cre13.g573800.t1.2 or Cre16.g681850.t1.2 or Cre02.g101000.t1.1 or Cre13.g590300.t1.1 | -
UMPK: UMP kinase | ATP + UMP → ADP + UDP | cytosol | 2.7.4.14, 2.7.4.22, 2.7.4.4 | Cre02.g093950.t1.2 or Cre10.g438650.t1.2 | -
UMPP: Uridine 5'-monophosphate phosphohydrolase | UMP + H2O → Uridine + Phosphate | cytosol | - | Cre10.g456900.t1.2 or Cre13.g573150.t1.1 | -
AUPT: ATP:uridine 5'-phosphotransferase | ATP + Uridine → ADP + UMP + H+ | cytosol | - | Cre13.g573800.t1.2 or Cre16.g681850.t1.2 or Cre02.g101000.t1.1 or Cre13.g590300.t1.1 | -
DATUP: dATP:uridine 5'-phosphotransferase | dATP + Uridine → dADP + UMP + H+ | cytosol | 2.7.1.48 | Cre13.g573800.t1.2 or Cre16.g681850.t1.2 or Cre02.g101000.t1.1 or Cre13.g590300.t1.1 | -
DGTUP: dGTP:uridine 5'-phosphotransferase | dGTP + Uridine → dGDP + UMP + H+ | cytosol | 2.7.1.48 | Cre13.g573800.t1.2 or Cre16.g681850.t1.2 or Cre02.g101000.t1.1 or Cre13.g590300.t1.1 | -
DTTUP: dTTP:uridine 5'-phosphotransferase | dTTP + Uridine → dTDP + UMP + H+ | cytosol | 2.7.1.48 | Cre13.g573800.t1.2 or Cre16.g681850.t1.2 or Cre02.g101000.t1.1 or Cre13.g590300.t1.1 | -
ATDTD: ATP:dTDP phosphotransferase | ATP + dTDP → ADP + dTTP | cytosol | - | Cre12.g558700.t1.2 or Cre16.g650550.t1.2 or Cre16.g650550.t2.1 or Cre16.g654300.t1.2 or Cre07.g325734.t1.1 | -
DTNH: dTTP nucleotidohydrolase | dTTP + H2O → dTDP + Phosphate + H+ | cytosol | - | Cre06.g273500.t1.2 or Cre06.g273500.t2.1 or Cre07.g330600.t1.1 | -
DTPH: dTDP phosphohydrolase | dTDP + H2O → dTMP + Phosphate + H+ | cytosol | 3.6.1, 3.6.1.5 | Cre06.g273500.t1.2 or Cre06.g273500.t2.1 or Cre07.g330600.t1.1 | -
ATDTM: ATP:dTMP phosphotransferase | ATP + dTMP → ADP + dTDP | cytosol | - | Cre03.g190750.t1.1 or Cre03.g190800.t1.1 | -
TPH: Thymidylate 5'-phosphohydrolase | dTMP + H2O → Thymidine + Phosphate | cytosol | - | Cre10.g456900.t1.2 or Cre13.g573150.t1.1 | -
TMDK1: ATP:thymidine 5'-phosphotransferase | ATP + Thymidine → ADP + dTMP + H+ | cytosol | 2.7.1.145, 2.7.1.21 | Cre03.g192600.t1.1 | -
DTTGY: dTTP:cytidine 5'-phosphotransferase | dTTP + Cytidine → dTDP + CMP + H+ | cytosol | 2.7.1.48 | Cre13.g573800.t1.2 or Cre16.g681850.t1.2 or Cre02.g101000.t1.1 or Cre13.g590300.t1.1 | -
DUTUP: dUTP:uridine 5'-phosphotransferase | dUTP + Uridine → dUDP + UMP + H+ | cytosol | 2.7.1.48 | Cre13.g573800.t1.2 or Cre16.g681850.t1.2 or Cre02.g101000.t1.1 or Cre13.g590300.t1.1 | -
ATDUD: ATP:dUDP phosphotransferase | ATP + dUDP → ADP + dUTP | cytosol | - | Cre12.g558700.t1.2 or Cre16.g650550.t1.2 or Cre16.g650550.t2.1 or Cre16.g654300.t1.2 or Cre07.g325734.t1.1 | -
DUTCP: dUTP:cytidine 5'-phosphotransferase | dUTP + Cytidine → dUDP + CMP + H+ | cytosol | 2.7.1.48 | Cre13.g573800.t1.2 or Cre16.g681850.t1.2 or Cre02.g101000.t1.1 or Cre13.g590300.t1.1 | -
DUTNH: dUTP nucleotidohydrolase | dUTP + H2O → dUMP + Diphosphate + H+ | cytosol | - | Cre02.g095089.t1.1 or Cre16.g667850.t1.1 | -
DTMPK: dTMP kinase | ATP + dUMP → ADP + dUDP | cytosol | 2.7.4.12, 2.7.4.13, 2.7.4.9 | Cre03.g190750.t1.1 or Cre03.g190800.t1.1 | -
NTD1: 2'-Deoxyuridine 5'-monophosphate phosphohydrolase | dUMP + H2O → Deoxyuridine + Phosphate | cytosol | 3.1.3.5, 3.1.3.89 | Cre10.g456900.t1.2 or Cre13.g573150.t1.1 | -
DURIK1: ATP:deoxyuridine 5'-phosphotransferase | ATP + Deoxyuridine → ADP + dUMP + H+ | cytosol | 2.7.1.145, 2.7.1.21 | Cre03.g192600.t1.1 | -
GTUP: GTP:uridine 5'-phosphotransferase | GTP + Uridine → GDP + UMP + H+ | cytosol | - | Cre13.g573800.t1.2 or Cre16.g681850.t1.2 or Cre02.g101000.t1.1 or Cre13.g590300.t1.1 | -
ITUP: ITP:uridine 5'-phosphotransferase | ITP + Uridine → IDP + UMP + H+ | cytosol | - | Cre13.g573800.t1.2 or Cre16.g681850.t1.2 or Cre02.g101000.t1.1 or Cre13.g590300.t1.1 | -
UTUP: UTP:uridine 5'-phosphotransferase | UTP + Uridine → UDP + UMP + H+ | cytosol | 2.7.1.48 | Cre13.g573800.t1.2 or Cre16.g681850.t1.2 or Cre02.g101000.t1.1 or Cre13.g590300.t1.1 | -
TDSR: thioredoxin-disulfide reductase, cytosol | Oxidized thioredoxin + NADPH + H+ → Reduced thioredoxin + NADP+ | cytosol | - | (Cre12.g554850.t1.2 or Cre09.g391900.t1.1) and (Cre08.g368400.t1.2 or Cre02.g098850.t1.1 or Cre07.g355600.t1.1) | -
DUDT: 2'-Deoxyuridine 5'-diphosphate:oxidized-thioredoxin 2'-oxidoreductase | Reduced thioredoxin + UDP → dUDP + Oxidized thioredoxin + H2O | cytosol | - | Cre12.g492950.t1.2 and (Cre12.g491050.t1.2 or Cre12.g509400.t1.2) and (Cre12.g554850.t1.2 or Cre09.g391900.t1.1) | -
ATDCDm: ATP:dCDP phosphotransferase, mitochondria | ATP + dCDP → ADP + dCTP | mitochondria | - | Cre07.g325734.t1.1 | -
ATDCM: ATP:dCMP phosphotransferase | ATP + dCMP → ADP + dCDP | cytosol | - | Cre10.g438650.t1.2 | -
ATDTDm: ATP:dTDP phosphotransferase, mitochondria | ATP + dTDP → ADP + dTTP | mitochondria | - | Cre07.g325734.t1.1 | -
ATDUDm: ATP:dUDP phosphotransferase, mitochondria | ATP + dUDP → ADP + dUTP | mitochondria | - | Cre07.g325734.t1.1 | -
ATUD: ATP:UDP phosphotransferase | ATP + UDP → ADP + UTP | cytosol | - | Cre12.g558700.t1.2 or Cre16.g650550.t1.2 or Cre16.g650550.t2.1 or Cre16.g654300.t1.2 or Cre07.g325734.t1.1 | -
UTAL: UTP:ammonia ligase (ADP-forming) | ATP + UTP + Ammonium → ADP + Phosphate + CTP + 2 H+ | cytosol | - | Cre09.g406050.t1.2 | -
UTCY: UTP:cytidine 5'-phosphotransferase | UTP + Cytidine → UDP + CMP + H+ | cytosol | 2.7.1.48 | Cre13.g573800.t1.2 or Cre16.g681850.t1.2 or Cre02.g101000.t1.1 or Cre13.g590300.t1.1 | -
UTGAL: UTP:L-glutamine amido-ligase (ADP-forming) | ATP + UTP + L-Glutamine + H2O → ADP + Phosphate + CTP + L-Glutamate + 2 H+ | cytosol | - | Cre09.g406050.t1.2 | -
UTPH: UTP phosphohydrolase | UTP + H2O → UDP + Phosphate + H+ | cytosol | - | Cre06.g273500.t1.2 or Cre06.g273500.t2.1 or Cre07.g330600.t1.1 | -
UTPPH: Uridine triphosphate pyrophosphohydrolase | UTP + H2O → UMP + Diphosphate + H+ | cytosol | - | Cre02.g095089.t1.1 | -
ATUDm: ATP:UDP phosphotransferase, mitochondria | ATP + UDP → ADP + UTP | mitochondria | - | Cre07.g325734.t1.1 | -
CMP: Cytidine-5'-monophosphate phosphohydrolase | CMP + H2O → Cytidine + Phosphate | cytosol | - | Cre10.g456900.t1.2 or Cre13.g573150.t1.1 | -
ATCY: ATP:cytidine 5'-phosphotransferase | ATP + Cytidine → ADP + CMP + H+ | cytosol | - | Cre13.g573800.t1.2 or Cre16.g681850.t1.2 or Cre02.g101000.t1.1 or Cre13.g590300.t1.1 | -
CDDA: cytidine deaminase | Cytidine + H2O + H+ → Uridine + Ammonium | cytosol | - | Cre13.g570550.t1.2 | -
CYRH: Cytidine ribohydrolase | Cytidine + H2O → Cytosine + D-Ribose | cytosol | - | Cre04.g224100.t1.2 or Cre04.g224100.t2.1 | -
CSDA: cytosine deaminase | Cytosine + H2O + H+ → Uracil + Ammonium | cytosol | - | Cre12.g509600.t1.1 | -
DATCY: dATP:cytidine 5'-phosphotransferase | dATP + Cytidine → dADP + CMP + H+ | cytosol | 2.7.1.48 | Cre13.g573800.t1.2 or Cre16.g681850.t1.2 or Cre02.g101000.t1.1 or Cre13.g590300.t1.1 | -
DGTCY: dGTP:cytidine 5'-phosphotransferase | dGTP + Cytidine → dGDP + CMP + H+ | cytosol | 2.7.1.48 | Cre13.g573800.t1.2 or Cre16.g681850.t1.2 or Cre02.g101000.t1.1 or Cre13.g590300.t1.1 | -
GTCY: GTP:cytidine 5'-phosphotransferase | GTP + Cytidine → GDP + CMP + H+ | cytosol | - | Cre13.g573800.t1.2 or Cre16.g681850.t1.2 or Cre02.g101000.t1.1 or Cre13.g590300.t1.1 | -
ITCY: ITP:cytidine 5'-phosphotransferase | ITP + Cytidine → IDP + CMP + H+ | cytosol | 2.7.1.48 | Cre13.g573800.t1.2 or Cre16.g681850.t1.2 or Cre02.g101000.t1.1 or Cre13.g590300.t1.1 | -
DCMAH: dCMP aminohydrolase | dCMP + H2O + H+ → dUMP + Ammonium | cytosol | - | Cre19.g750897.t1.1 or Cre19.g750897.t2.1 | -
DCMP: 2'-Deoxycytidine 5'-monophosphate phosphohydrolase | dCMP + H2O → Deoxycytidine + Phosphate | cytosol | - | Cre10.g456900.t1.2 or Cre13.g573150.t1.1 | -
DCAH: Deoxycytidine aminohydrolase | Deoxycytidine + H2O + H+ → Deoxyuridine + Ammonium | cytosol | - | Cre13.g570550.t1.2 | -
HCGAL: hydrogen-carbonate:L-glutamine amido-ligase | 2 ATP + L-Glutamine + Bicarbonate + H2O → 2 ADP + Phosphate + L-Glutamate + Carbamoyl phosphate + 2 H+ | cytosol | - | Cre06.g308500.t1.2 and Cre08.g358580.t1.1 | -
ASPCT: aspartate carbamoyltransferase, cytosol | Carbamoyl phosphate + L-Aspartate → Phosphate + N-Carbamoyl-L-aspartate | cytosol | 2.1.3.2 | Cre02.g079700.t1.2 | -
HCGALm: hydrogen-carbonate:L-glutamine amido-ligase, mitochondria | 2 ATP + L-Glutamine + Bicarbonate + H2O → 2 ADP + Phosphate + L-Glutamate + Carbamoyl phosphate + 2 H+ | mitochondria | 6.3.5.5 | Cre06.g308500.t1.2 and Cre08.g358580.t1.1 | -
ASPCTm: aspartate carbamoyltransferase, mitochondria | Carbamoyl phosphate + L-Aspartate → Phosphate + N-Carbamoyl-L-aspartate | mitochondria | 2.1.3.2 | Cre02.g079700.t1.2 | -
DHR: dihydroorotase | N-Carbamoyl-L-aspartate ⇌ (S)-Dihydroorotate + H2O + H+ | mitochondria | 3.5.2.3 | Cre11.g467550.t1.2 | -
DHROm: dihydroorotate oxidase, mitochondria | (S)-Dihydroorotate + O2 + H+ ⇌ Orotate + Hydrogen peroxide | mitochondria | 1.3.99.11 | Cre03.g199423.t1.1 or Cre06.g287750.t1.2 | -
ORPDC: orotidine-5'-phosphate decarboxylase | Orotidine 5'-phosphate + H+ → UMP + CO2 | cytosol | - | Cre01.g048950.t1.2 | -
TDSRh: thioredoxin-disulfide reductase, chloroplast | Oxidized thioredoxin + NADPH + H+ → Reduced thioredoxin + NADP+ | chloroplast | 1.6.4.5, 1.8.1.9 | (Cre08.g368400.t1.2 or Cre02.g098850.t1.1 or Cre07.g355600.t1.1 or Cre01.g054150.t1.2) and (Cre01.g066552.t1.1 or Cre05.g243050.t1.2 or Cre10.g446100.t1.2 or Cre01.g054150.t1.2) | -
UDPGP: UDP-glucose glucophosphohydrolase | UDP-glucose + H2O → UMP + D-Glucose 1-phosphate + 2 H+ | cytosol | 3.6.1.45, 3.6.1.8, 3.6.1.9 | Cre11.g467524.t1.1 | -
UPH: UDP phosphohydrolase | UDP + H2O → UMP + Phosphate + H+ | cytosol | - | Cre06.g273500.t1.2 or Cre06.g273500.t2.1 or Cre07.g330600.t1.1 | -
ATCMf: ATP:CMP phosphotransferase | ATP + CMP → ADP + CDP | flagellum | - | Cre01.g029750.t1.1 | -
ATDCMf: ATP:dCMP phosphotransferase | ATP + dCMP → ADP + dCDP | flagellum | - | Cre01.g029750.t1.1 | -
UMPKf: UMP kinase | ATP + UMP → ADP + UDP | flagellum | - | Cre01.g029750.t1.1 | -